output (mishakula-group/BioEMMA_article): purine nucleobases degradation II (anaerobic)
Organism: an organism or community that the file does not name
15 reactions and 19 genes.

1. acetyl-CoA:phosphate acetyltransferase, EC 2.3.1.8
   Phosphate + Acetyl-CoA ⇌ CoA + Acetylphosphate  (cytosol)
   Genes: BJKHBEAE_01007 or BJKHBEAE_01249

2. ATP:acetate phosphotransferase, EC 2.7.2.1
   ATP + Acetate ⇌ ADP + Acetylphosphate  (cytosol)
   Genes: BJKHBEAE_00140 or BJKHBEAE_01008 or BJKHBEAE_01246 or BJKHBEAE_01247 or BJKHBEAE_01921

3. 5,10-methylenetetrahydrofolate:NADP+ oxidoreductase, EC 1.5.1.5
   NADP + 5-10-Methylenetetrahydrofolate ⇌ NADPH + 5-10-Methenyltetrahydrofolate  (cytosol)
   Genes: BJKHBEAE_03819

4. 5,10-Methenyltetrahydrofolate 5-hydrolase(decyclizing), EC 3.5.4.9
   H2O + 5-10-Methenyltetrahydrofolate ⇌ H+ + 10-Formyltetrahydrofolate  (cytosol)
   Genes: BJKHBEAE_03819

5. 10-Formyltetrahydrofolate amidohydrolase, EC 3.5.1.10
   H2O + 10-Formyltetrahydrofolate → H+ + Formate + Tetrahydrofolate  (cytosol)
   Genes: BJKHBEAE_01506

6. Formate:NAD+ oxidoreductase, EC 1.17.1.9
   NAD + Formate → CO2 + NADH  (cytosol)
   Genes: BJKHBEAE_03545 or BJKHBEAE_03864

7. 5,10-Methylenetetrahydrofolate:glycine hydroxymethyltransferase, EC 2.1.2.1
   H2O + Glycine + 5-10-Methylenetetrahydrofolate ⇌ L-Serine + Tetrahydrofolate  (cytosol)
   Genes: BJKHBEAE_01153

8. L-serine ammonia-lyase, EC 4.3.1.19
   L-Serine → Pyruvate + NH3  (cytosol)
   Genes: BJKHBEAE_01923

9. pyruvate ferredoxin oxidoreductase, EC 1.2.7.1
   H+ + CO2 + Acetyl-CoA + 2 Reducedferredoxin ⇌ Pyruvate + CoA + 2 Oxidizedferredoxin  (cytosol)

10. 5,10-methylenetetrahydromethanopterin:glycine hydroxymethyltransferase, EC 2.1.2.1
   L-Serine + H4MPT → H2O + Glycine + 5,10-Methylenetetrahydromethanopterin  (cytosol)
   Genes: BJKHBEAE_01153

11. ATP:propanoate phosphotransferase, EC 2.7.2.15, 2.7.2.1
   ATP + Propionate ⇌ ADP + Propionyl phosphate  (cytosol)
   Genes: BJKHBEAE_00140 or BJKHBEAE_01008 or BJKHBEAE_01246 or BJKHBEAE_01247 or BJKHBEAE_01921

12. Guanine aminohydrolase, EC 3.5.4.3
   H2O + H+ + Guanine → NH3 + XAN  (cytosol)
   Genes: BJKHBEAE_02345

13. hypoxanthine:NAD+ oxidoreductase, EC 1.17.1.4
   H2O + NAD + HYXN ⇌ H+ + NADH + XAN  (cytosol)
   Genes: BJKHBEAE_02328 or BJKHBEAE_02343 or BJKHBEAE_04189

14. xanthine:NAD+ oxidoreductase, EC 1.17.1.4
   H2O + NAD + XAN ⇌ H+ + NADH + Urate  (cytosol)
   Genes: (BJKHBEAE_02328 or BJKHBEAE_02343 or BJKHBEAE_04189) and BJKHBEAE_02329 and BJKHBEAE_02330

15. 2-iminopropanoate deaminase, EC 3.5.99.10
   H2O + 2-iminiopropanoate → Pyruvate + NH3  (cytosol)